Citrate cycle (TCA cycle) in Pelistega indica
Subsystem of 1414851.3 (emmamglass/ProbioticsAndWomensHealth), a genome-scale metabolic model of Pelistega indica. It holds 12 reactions and 22 genes.
The model file names no subsystems; reactions are grouped by the subsystem or pathway that their identifiers have in BiGG, VMH, KEGG or MetaCyc, so a group may be only a fragment of its pathway.
Identifiers like amim:MIM_c13240 are KEGG genes, often of other species, which seem to stand in for this genome's matching genes.

reaction | equation | compartment | EC | gene rule | PMID
Complex_II | Succinate + Q <-> Fumarate + QH2 | cytosol | 1.3.5.1 | amim:MIM_c13240 or bbh:BN112_4736 or lhk:LHK_02418 or tas:TASI_1020 or teq:TEQUI_1589 | -
Fumarate Hydratase | L-Malate <-> H2O + Fumarate | cytosol | 4.2.1.2 | nwe:SAMEA3174300_1483 or ccv:CCV52592_0433 or amim:MIM_c26580 | -
Succinate Thiokinase | ATP + CoA + Succinate <-> ADP + Phosphate + Succinyl-CoA | cytosol | 6.2.1.5 | hyf:DTO96_100009 or bpe:BP2541 or bgm:CAL15_09915 | -
2-oxoacid dehydrogenase family protein | Succinyl-CoA + Dihydrolipoamide-E <-> S-Succinyldihydrolipoamide-E + CoA | cytosol | 2.3.1.61 | bav:BAV1204 | -
2-oxoglutarate dehydrogenase E1 component, putative / oxoglutarate decarboxylase, putative / alpha-ketoglutaric dehydrogenase, putative | 3-Carboxy-1-hydroxypropyl-ThPP + Enzyme N6-(lipoyl)lysine <-> TPP + S-Succinyldihydrolipoamide-E | cytosol | 1.2.4.2 | amim:MIM_c13330 | -
2-Oxoglutarate Dehydrogenase E1 Component, Putative / Oxoglutarate Decarboxylase, Putative / Alpha-Ketoglutaric Dehydrogenase, Putative | 2-Oxoglutarate + TPP + H+ -> 3-Carboxy-1-hydroxypropyl-ThPP + CO2 | cytosol | 1.2.4.2 | amim:MIM_c13330 | -
Malate Dehydrogenase (Nad) | NAD + L-Malate <-> NADH + Oxaloacetate + H+ | cytosol | 1.1.1.299, 1.1.1.37 | amim:MIM_c13210 | -
Citrate Synthase | H2O + Acetyl-CoA + Oxaloacetate -> CoA + H+ + Citrate | cytosol | 2.3.3.1, 2.3.3.16, 2.3.3.3 | adt:APT56_07185 | -
Aconitate Hydratase | Citrate <-> H2O + cis-Aconitate | cytosol | 4.2.1.3, 4.2.1.4 | hyf:DTO96_101282 or dex:HWD60_11570 or bgm:CAL15_11215 or cti:RALTA_B0366 | -
Aconitate Hydratase, Cytoplasmic, Putative / Citrate Hydro-Lyase/Aconitase, Putative | cis-Aconitate + H2O <-> Isocitrate | cytosol | 4.2.1.3 | hyf:DTO96_101282 or dex:HWD60_11570 or bgm:CAL15_11215 or cti:RALTA_B0366 | -
Isocitrate:Nadp+ Oxidoreductase | NADP + Isocitrate <-> NADPH + H+ + Oxalosuccinate | cytosol | 1.1.1.42 | btr:BT_2082 or snn:EWH46_05765 or aio:EXH44_10100 | -
IDH (ambiguous) | Oxalosuccinate + H+ -> CO2 + 2-Oxoglutarate | cytosol | 1.1.1.42, 4.1.1.- | btr:BT_2082 or snn:EWH46_05765 or aio:EXH44_10100 | -

Genes: hyf:DTO96_101282, dex:HWD60_11570, bgm:CAL15_11215, cti:RALTA_B0366, amim:MIM_c13240, bbh:BN112_4736, lhk:LHK_02418, tas:TASI_1020, teq:TEQUI_1589, nwe:SAMEA3174300_1483, ccv:CCV52592_0433, amim:MIM_c26580, hyf:DTO96_100009, bpe:BP2541, bgm:CAL15_09915, bav:BAV1204, adt:APT56_07185, btr:BT_2082, snn:EWH46_05765, aio:EXH44_10100, amim:MIM_c13210, amim:MIM_c13330